# Carbon metabolism - Halosimplex rubrum
KEGG pathway hrr01200
Organism: Halosimplex rubrum (Prokaryotes > Archaea > Methanobacteriota > Halosimplex)
The steps and any description are KEGG's general ones. This genome's genes are matched to them by orthology.
Class: Pathway map

Carbon metabolism is the most basic aspect of life. This map presents an overall view of central carbon metabolism, where the number of carbons is shown for each compound denoted by a circle, excluding a cofactor (CoA, CoM, THF, or THMPT) that is replaced by an asterisk. The map contains carbon utilization pathways of glycolysis (map00010), pentose phosphate pathway (map00030), and citrate cycle (map00020), and six known carbon fixation pathways (map00710 and map00720) as well as some pathways of methane metabolism (map00680). The six carbon fixation pathways are: (1) reductive pentose phosphate cycle (Calvin cycle) in plants and cyanobacteria that perform oxygenic photosynthesis, (2) reductive citrate cycle in photosynthetic green sulfur bacteria and some chemolithoautotrophs, (3) 3-hydroxypropionate bi-cycle in photosynthetic green nonsulfur bacteria, two variants of 4-hydroxybutyrate pathways in Crenarchaeota called (4) hydroxypropionate-hydroxybutyrate cycle and (5) dicarboxylate-hydroxybutyrate cycle, and (6) reductive acetyl-CoA pathway in methanogenic bacteria.

[Citrate cycle (TCA cycle, Krebs cycle) (module M00009, complete in this genome)]
1) Acetyl-CoA + Oxaloacetate <=> Citrate. Citrate + CoA <=> Acetyl-CoA + H2O + Oxaloacetate (R00351, EC 2.3.3.1, 2.3.3.5). Catalysed by citrate synthase: HZS55_10080; 2-methylcitrate synthase: HZS55_03475.
2) Citrate => Isocitrate. Citrate <=> cis-Aconitate + H2O (R01325, EC 4.2.1.3). Catalysed by aconitate hydratase A / 2-methylisocitrate dehydratase: HZS55_00435. Then: Isocitrate <=> cis-Aconitate + H2O (R01900, EC 4.2.1.3). Catalysed by aconitate hydratase A / 2-methylisocitrate dehydratase: HZS55_00435. Alternatively: Citrate <=> Isocitrate (R01324, EC 4.2.1.3). Catalysed by aconitate hydratase A / 2-methylisocitrate dehydratase: HZS55_00435.
3) Isocitrate => 2-Oxoglutarate. Isocitrate + NADP+ <=> Oxalosuccinate + NADPH + H+ (R01899, EC 1.1.1.42). Catalysed by isocitrate dehydrogenase: icd (HZS55_02380). Then: Oxalosuccinate <=> 2-Oxoglutarate + CO2 (R00268, EC 1.1.1.42). Catalysed by isocitrate dehydrogenase: icd. Alternatively: Isocitrate + NADP+ <=> 2-Oxoglutarate + CO2 + NADPH + H+ (R00267, EC 1.1.1.42). Catalysed by isocitrate dehydrogenase: icd.
4) 2-Oxoglutarate + Enzyme N6-(lipoyl)lysine => [Dihydrolipoyllysine-residue succinyltransferase] S-succinyldihydrolipoyllysine. Reaction R00621 then R03316 or R01700. No gene is listed for this step.
5) [Dihydrolipoyllysine-residue succinyltransferase] S-succinyldihydrolipoyllysine => Succinyl-CoA + Enzyme N6-(dihydrolipoyl)lysine. Reaction R02570. No gene is listed for this step.
6) Enzyme N6-(dihydrolipoyl)lysine => Enzyme N6-(lipoyl)lysine. Enzyme N6-(dihydrolipoyl)lysine + NAD+ <=> Enzyme N6-(lipoyl)lysine + NADH + H+ (R07618, EC 1.8.1.4). Catalysed by dihydrolipoyl dehydrogenase: lpdA (HZS55_04430).
* Alternative to steps 4-5: 2-Oxoglutarate <=> Succinyl-CoA. 2 Reduced ferredoxin + Succinyl-CoA + CO2 + 2 H+ <=> 2 Oxidized ferredoxin + 2-Oxoglutarate + CoA (R01197, EC 1.2.7.11, 1.2.7.3). Catalysed by 2-oxoglutarate/2-oxoacid ferredoxin oxidoreductase subunit alpha: HZS55_18865; 2-oxoglutarate/2-oxoacid ferredoxin oxidoreductase subunit beta: HZS55_18860.
7) Succinyl-CoA <=> Succinate. ATP + Succinate + CoA <=> ADP + Orthophosphate + Succinyl-CoA (R00405, EC 6.2.1.5). Catalysed by succinyl-CoA synthetase alpha subunit: sucD (HZS55_10020); succinyl-CoA synthetase beta subunit: sucC (HZS55_10025).
8) Succinate <=> Fumarate. Quinone + Succinate <=> Hydroquinone + Fumarate (R02164, EC 1.3.5.1). Catalysed by succinate dehydrogenase flavoprotein subunit: HZS55_17690; succinate dehydrogenase iron-sulfur subunit: HZS55_17685; succinate dehydrogenase cytochrome b subunit: sdhC (HZS55_17675); succinate dehydrogenase membrane anchor subunit: HZS55_17680.
9) Fumarate <=> (S)-Malate. (S)-Malate <=> Fumarate + H2O (R01082, EC 4.2.1.2). Catalysed by fumarate hydratase, class II: HZS55_00770.
10) (S)-Malate <=> Oxaloacetate. (S)-Malate + NAD+ <=> Oxaloacetate + NADH + H+ (R00342, EC 1.1.1.37). Catalysed by malate dehydrogenase: HZS55_03700.

[Glycolysis, core module involving three-carbon compounds (module M00002, complete in this genome)]
1) Glycerone phosphate <=> D-Glyceraldehyde 3-phosphate. D-Glyceraldehyde 3-phosphate <=> Glycerone phosphate (R01015, EC 5.3.1.1). Catalysed by triosephosphate isomerase (TIM): tpiA (HZS55_15210).
2) D-Glyceraldehyde 3-phosphate <=> 3-Phospho-D-glyceroyl phosphate. D-Glyceraldehyde 3-phosphate + Orthophosphate + NAD+ <=> 3-Phospho-D-glyceroyl phosphate + NADH + H+ (R01061, EC 1.2.1.12, 1.2.1.59). Catalysed by glyceraldehyde 3-phosphate dehydrogenase (phosphorylating): gap (HZS55_21645); glyceraldehyde-3-phosphate dehydrogenase (NAD(P)+) (phosphorylating): HZS55_21670. Alternatively: D-Glyceraldehyde 3-phosphate + Orthophosphate + NADP+ <=> 3-Phospho-D-glyceroyl phosphate + NADPH + H+ (R01063, EC 1.2.1.59). Catalysed by glyceraldehyde-3-phosphate dehydrogenase (NAD(P)+) (phosphorylating): HZS55_21670.
3) 3-Phospho-D-glyceroyl phosphate <=> 3-Phospho-D-glycerate. ATP + 3-Phospho-D-glycerate <=> ADP + 3-Phospho-D-glyceroyl phosphate (R01512, EC 2.7.2.3). Catalysed by phosphoglycerate kinase: HZS55_21655.
4) 3-Phospho-D-glycerate <=> 2-Phospho-D-glycerate. 2-Phospho-D-glycerate <=> 3-Phospho-D-glycerate (R01518, EC 5.4.2.11, 5.4.2.12). Catalysed by 2,3-bisphosphoglycerate-independent phosphoglycerate mutase: HZS55_03810; 2,3-bisphosphoglycerate-dependent phosphoglycerate mutase: HZS55_03010.
5) 2-Phospho-D-glycerate <=> Phosphoenolpyruvate. 2-Phospho-D-glycerate <=> Phosphoenolpyruvate + H2O (R00658, EC 4.2.1.11). Catalysed by enolase 1/2/3: eno (HZS55_19105).
6) Phosphoenolpyruvate => Pyruvate. ATP + Pyruvate <=> ADP + Phosphoenolpyruvate (R00200, EC 2.7.1.40). Catalysed by pyruvate kinase: pyk (HZS55_16450).

[Semi-phosphorylative Entner-Doudoroff pathway, gluconate => glycerate-3P (module M00308, complete in this genome)]
1) D-Gluconic acid => 2-Dehydro-3-deoxy-D-gluconate. D-Gluconic acid <=> 2-Dehydro-3-deoxy-D-gluconate + H2O (R01538, EC 4.2.1.140). Catalysed by gluconate/galactonate dehydratase: HZS55_02730, HZS55_16360.
2) 2-Dehydro-3-deoxy-D-gluconate => 2-Dehydro-3-deoxy-6-phospho-D-gluconate. ATP + 2-Dehydro-3-deoxy-D-gluconate <=> ADP + 2-Dehydro-3-deoxy-6-phospho-D-gluconate (R01541, EC 2.7.1.178). Catalysed by 2-dehydro-3-deoxyglucono/galactono-kinase: HZS55_16470, HZS55_21850.
3) 2-Dehydro-3-deoxy-6-phospho-D-gluconate <=> D-Glyceraldehyde 3-phosphate + Pyruvate (R05605, EC 4.1.2.14, 4.1.2.55). Catalysed by 2-dehydro-3-deoxy-phosphogluconate/2-dehydro-3-deoxy-6-phosphogalactonate aldolase: HZS55_06870.
4) D-Glyceraldehyde 3-phosphate <=> 3-Phospho-D-glyceroyl phosphate. Reaction R01061 (gap, HZS55_21670), as in step 2 of module M00002. Alternatively: Reaction R01063 (HZS55_21670), as in step 2 of module M00002.
5) 3-Phospho-D-glyceroyl phosphate <=> 3-Phospho-D-glycerate. Reaction R01512 (HZS55_21655), as in step 3 of module M00002.

[Glycine cleavage system (module M00621, complete in this genome)]
1) Glycine + Lipoylprotein <=> [Protein]-S8-aminomethyldihydrolipoyllysine + CO2 (R03425, EC 1.4.4.2). Catalysed by glycine cleavage system P protein (glycine dehydrogenase) subunit 1: gcvPA (HZS55_21515); glycine cleavage system P protein (glycine dehydrogenase) subunit 2: gcvPB (HZS55_21520).
2) [Protein]-S8-aminomethyldihydrolipoyllysine + Tetrahydrofolate <=> Dihydrolipoylprotein + 5,10-Methylenetetrahydrofolate + Ammonia (R04125, EC 2.1.2.10). Catalysed by glycine cleavage system T protein (aminomethyltransferase): gcvT (HZS55_20425), HZS55_21770.
3) Dihydrolipoylprotein => Lipoylprotein. Dihydrolipoylprotein + NAD+ <=> Lipoylprotein + NADH + H+ (R03815, EC 1.8.1.4). Catalysed by dihydrolipoyl dehydrogenase: lpdA.
4) From the substrate of step 2: Glycine + Tetrahydrofolate => Ammonia + 5,10-Methylenetetrahydrofolate. Glycine + Tetrahydrofolate + NAD+ <=> 5,10-Methylenetetrahydrofolate + Ammonia + CO2 + NADH + H+ (R01221, EC 1.4.1.27). Catalysed by glycine cleavage system P protein (glycine dehydrogenase) subunit 1: gcvPA; glycine cleavage system P protein (glycine dehydrogenase) subunit 2: gcvPB; dihydrolipoyl dehydrogenase: lpdA; glycine cleavage system T protein (aminomethyltransferase): gcvT, HZS55_21770; glycine cleavage system H protein: gcvH (HZS55_20420).

[Propanoyl-CoA metabolism, propanoyl-CoA => succinyl-CoA (module M00741, complete in this genome)]
1) Propanoyl-CoA => (S)-Methylmalonyl-CoA. ATP + Propanoyl-CoA + HCO3- <=> ADP + Orthophosphate + (S)-Methylmalonyl-CoA (R01859, EC 6.4.1.3). Catalysed by acetyl-CoA/propionyl-CoA/long-chain acyl-CoA carboxylase, biotin carboxylase, biotin carboxyl carrier protein: HZS55_18735; acetyl-CoA/propionyl-CoA carboxylase carboxyl transferase subunit: HZS55_15595, HZS55_18705; acetyl-CoA/propionyl-CoA carboxylase, PccX subunit: HZS55_15590.
2) (S)-Methylmalonyl-CoA => (R)-Methylmalonyl-CoA. (R)-Methylmalonyl-CoA <=> (S)-Methylmalonyl-CoA (R02765, EC 5.1.99.1). Catalysed by methylmalonyl-CoA/ethylmalonyl-CoA epimerase: mce (HZS55_18660).
3) (R)-Methylmalonyl-CoA <=> Succinyl-CoA (R00833, EC 5.4.99.2). Catalysed by methylmalonyl-CoA mutase, N-terminal domain: HZS55_11800, HZS55_18670; methylmalonyl-CoA mutase, C-terminal domain: HZS55_09515.

[Cysteine biosynthesis, serine => cysteine (module M00021, complete in this genome)]
1) L-Serine => O-Acetyl-L-serine. L-Serine + Acetyl-CoA <=> O-Acetyl-L-serine + CoA (R00586, EC 2.3.1.30). Catalysed by serine O-acetyltransferase: cysE (HZS55_17650).
2) O-Acetyl-L-serine + Hydrogen sulfide => L-Cysteine. O-Acetyl-L-serine + Hydrogen sulfide <=> L-Cysteine + Acetate (R00897, EC 2.5.1.47). Catalysed by cysteine synthase: cysK (HZS55_07600), HZS55_16750.

[Dicarboxylate-hydroxybutyrate cycle (module M00374, partly present)]
1) Acetyl-CoA <=> Pyruvate. 2 Reduced ferredoxin + Acetyl-CoA + CO2 + 2 H+ <=> 2 Oxidized ferredoxin + Pyruvate + CoA (R01196, EC 1.2.7.1, 1.2.7.11). Catalysed by pyruvate ferredoxin oxidoreductase alpha subunit: HZS55_11830; pyruvate ferredoxin oxidoreductase beta subunit: HZS55_11825; 2-oxoglutarate/2-oxoacid ferredoxin oxidoreductase subunit alpha: HZS55_18865; 2-oxoglutarate/2-oxoacid ferredoxin oxidoreductase subunit beta: HZS55_18860.
2) Pyruvate => Phosphoenolpyruvate. ATP + Pyruvate + H2O <=> AMP + Phosphoenolpyruvate + Orthophosphate (R00199, EC 2.7.9.2). Catalysed by pyruvate, water dikinase: ppsA (HZS55_08825).
3) Phosphoenolpyruvate => Oxaloacetate. Orthophosphate + Oxaloacetate <=> H2O + Phosphoenolpyruvate + CO2 (R00345, EC 4.1.1.31). Catalysed by phosphoenolpyruvate carboxylase: ppc (HZS55_16395).
4) Oxaloacetate <=> (S)-Malate. Reaction R00342 (HZS55_03700), as in step 10 of module M00009.
5) (S)-Malate <=> Fumarate. Reaction R01082 (HZS55_00770), as in step 9 of module M00009.
6) Fumarate <=> Succinate. Reaction R02164 (HZS55_17690, HZS55_17685, sdhC, HZS55_17680), as in step 8 of module M00009.
7) Succinate <=> Succinyl-CoA. Reaction R00405 (sucD, sucC), as in step 7 of module M00009.
8) Succinyl-CoA => Succinate semialdehyde. Reaction R09280. No gene is listed for this step.
9) Succinate semialdehyde <=> 4-Hydroxybutanoic acid. Reaction R09281. No gene is listed for this step.
10) 4-Hydroxybutanoic acid => 4-Hydroxybutyryl-CoA. Reaction R09279. No gene is listed for this step.
11) 4-Hydroxybutyryl-CoA <=> Crotonoyl-CoA. Reaction R10782. No gene is listed for this step.
12) Crotonoyl-CoA <=> (S)-3-Hydroxybutanoyl-CoA. (S)-3-Hydroxybutanoyl-CoA <=> Crotonoyl-CoA + H2O (R03026, EC 4.2.1.17). Catalysed by enoyl-CoA hydratase / 3-hydroxyacyl-CoA dehydrogenase: HZS55_17640.
13) (S)-3-Hydroxybutanoyl-CoA <=> Acetoacetyl-CoA. (S)-3-Hydroxybutanoyl-CoA + NAD+ <=> Acetoacetyl-CoA + NADH + H+ (R01975, EC 1.1.1.35). Catalysed by enoyl-CoA hydratase / 3-hydroxyacyl-CoA dehydrogenase: HZS55_17640.
14) Acetoacetyl-CoA <=> Acetyl-CoA. 2 Acetyl-CoA <=> CoA + Acetoacetyl-CoA (R00238, EC 2.3.1.9). Catalysed by acetyl-CoA C-acetyltransferase: HZS55_09535, HZS55_15585, HZS55_19855.

[Glycolysis (Embden-Meyerhof pathway), glucose => pyruvate (module M00001, partly present)]
1) alpha-D-Glucose => alpha-D-Glucose 6-phosphate. ATP + alpha-D-Glucose <=> ADP + alpha-D-Glucose 6-phosphate (R01786, EC 2.7.1.2). Catalysed by glucokinase: HZS55_16445.
2) alpha-D-Glucose 6-phosphate <=> D-Fructose 6-phosphate (R13199, EC 5.3.1.9). Catalysed by glucose-6-phosphate isomerase: HZS55_05100.
3) D-Fructose 6-phosphate => D-Fructose 1,6-bisphosphate. Reaction R00756 or R05805. No gene is listed for this step.
4) D-Fructose 1,6-bisphosphate <=> Glycerone phosphate + D-Glyceraldehyde 3-phosphate (R01068, EC 4.1.2.13). Catalysed by fructose-bisphosphate aldolase, class I: HZS55_09670; fructose-bisphosphate aldolase / 2-amino-3,7-dideoxy-D-threo-hept-6-ulosonate synthase: HZS55_09305.
5) Glycerone phosphate <=> D-Glyceraldehyde 3-phosphate. Reaction R01015 (tpiA), as in step 1 of module M00002.
6) D-Glyceraldehyde 3-phosphate <=> 3-Phospho-D-glyceroyl phosphate. Reaction R01061 (gap, HZS55_21670), as in step 2 of module M00002. Alternatively: Reaction R01063 (HZS55_21670), as in step 2 of module M00002.
7) 3-Phospho-D-glyceroyl phosphate <=> 3-Phospho-D-glycerate. Reaction R01512 (HZS55_21655), as in step 3 of module M00002.
8) 3-Phospho-D-glycerate <=> 2-Phospho-D-glycerate. Reaction R01518 (HZS55_03810, HZS55_03010), as in step 4 of module M00002.
9) 2-Phospho-D-glycerate <=> Phosphoenolpyruvate. Reaction R00658 (eno), as in step 5 of module M00002.
10) Phosphoenolpyruvate => Pyruvate. Reaction R00200 (pyk), as in step 6 of module M00002.

[Methylaspartate cycle (module M00740, partly present)]
1) Oxaloacetate + Acetyl-CoA <=> Citrate. Reaction R00351 (HZS55_10080, HZS55_03475), as in step 1 of module M00009.
2) Citrate => cis-Aconitate. Reaction R01325 (HZS55_00435), as in step 2 of module M00009.
3) cis-Aconitate => Isocitrate. Reaction R01900 (HZS55_00435), as in step 2 of module M00009.
4) Isocitrate => Oxalosuccinate. Reaction R01899 (icd), as in step 3 of module M00009.
5) Oxalosuccinate => 2-Oxoglutarate. Reaction R00268 (icd), as in step 3 of module M00009.
6) 2-Oxoglutarate <=> L-Glutamate. L-Glutamate + NADP+ + H2O <=> 2-Oxoglutarate + Ammonia + NADPH + H+ (R00248, EC 1.4.1.3). Catalysed by glutamate dehydrogenase (NAD(P)+): HZS55_04675, HZS55_11315, HZS55_11670, HZS55_17715.
7) L-Glutamate => L-threo-3-Methylaspartate. L-threo-3-Methylaspartate <=> L-Glutamate (R00262, EC 5.4.99.1). Catalysed by methylaspartate mutase sigma subunit: HZS55_20005; methylaspartate mutase epsilon subunit: HZS55_20000.
8) L-threo-3-Methylaspartate => Mesaconate. L-threo-3-Methylaspartate <=> Mesaconate + Ammonia (R03696, EC 4.3.1.2). Catalysed by methylaspartate ammonia-lyase: HZS55_19995.
9) Mesaconate => 2-Methylfumaryl-CoA. Succinyl-CoA + Mesaconate <=> Succinate + 2-Methylfumaryl-CoA (R10904, EC 2.8.3.26). Catalysed by succinyl-CoA:mesaconate CoA transferase: HZS55_20010.
10) 2-Methylfumaryl-CoA <=> L-erythro-3-Methylmalyl-CoA. L-erythro-3-Methylmalyl-CoA <=> 2-Methylfumaryl-CoA + H2O (R05076, EC 4.2.1.148). Catalysed by 2-methylfumaryl-CoA hydratase: HZS55_19990.
11) L-erythro-3-Methylmalyl-CoA <=> Glyoxylate. Propanoyl-CoA + Glyoxylate <=> L-erythro-3-Methylmalyl-CoA (R00934, EC 4.1.3.24). Catalysed by beta-methylmalyl-CoA/(S)-malyl-CoA lyase: HZS55_19985.
12) Glyoxylate + Acetyl-CoA <=> L-Malyl-CoA. Reaction R00473. No gene is listed for this step.
13) L-Malyl-CoA => (S)-Malate. Reaction R10612. No gene is listed for this step.
14) (S)-Malate <=> Oxaloacetate. Reaction R00342 (HZS55_03700), as in step 10 of module M00009.

[Pentose phosphate pathway, oxidative phase, glucose-6P => ribulose-5P (module M00006, partly present)]
1) beta-D-Glucose 6-phosphate => D-Glucono-1,5-lactone 6-phosphate. beta-D-Glucose 6-phosphate + NAD+ <=> D-Glucono-1,5-lactone 6-phosphate + NADH + H+ (R10907, EC 1.1.1.388). Catalysed by NAD+ dependent glucose-6-phosphate dehydrogenase: HZS55_00310, HZS55_21660.
2) D-Glucono-1,5-lactone 6-phosphate => 6-Phospho-D-gluconate. Reaction R02035. No gene is listed for this step.
3) 6-Phospho-D-gluconate => D-Ribulose 5-phosphate. 6-Phospho-D-gluconate + NADP+ <=> D-Ribulose 5-phosphate + CO2 + NADPH + H+ (R01528, EC 1.1.1.44). Catalysed by 6-phosphogluconate dehydrogenase: gnd (HZS55_06615). Alternatively: 6-Phospho-D-gluconate + NAD+ <=> D-Ribulose 5-phosphate + CO2 + NADH + H+ (R10221, EC 1.1.1.343). Catalysed by 6-phosphogluconate dehydrogenase: gnd.

[Serine biosynthesis, glycerate-3P => serine (module M00020, partly present)]
1) 3-Phospho-D-glycerate => 3-Phosphonooxypyruvate. 3-Phospho-D-glycerate + NAD+ <=> 3-Phosphonooxypyruvate + NADH + H+ (R01513, EC 1.1.1.95). Catalysed by D-3-phosphoglycerate dehydrogenase / 2-oxoglutarate reductase: HZS55_03570, HZS55_21505.
2) 3-Phosphonooxypyruvate => O-Phospho-L-serine. Reaction R04173. No gene is listed for this step.
3) O-Phospho-L-serine => L-Serine. O-Phospho-L-serine + H2O <=> L-Serine + Orthophosphate (R00582, EC 3.1.3.3). Catalysed by phosphoserine phosphatase: HZS55_03650.

[Further reactions]
* Acetyl-CoA => Malonyl-CoA. ATP + Acetyl-CoA + HCO3- <=> ADP + Orthophosphate + Malonyl-CoA (R00742, EC 6.4.1.2). Catalysed by acetyl-CoA/propionyl-CoA/long-chain acyl-CoA carboxylase, biotin carboxylase, biotin carboxyl carrier protein: HZS55_18735; acetyl-CoA/propionyl-CoA carboxylase carboxyl transferase subunit: HZS55_15595, HZS55_18705; acetyl-CoA/propionyl-CoA carboxylase, PccX subunit: HZS55_15590.
* (R)-3-Hydroxybutanoyl-CoA <=> Crotonoyl-CoA. (R)-3-Hydroxybutanoyl-CoA <=> Crotonoyl-CoA + H2O (R03027, EC 4.2.1.55). Catalysed by 3-hydroxybutyryl-CoA dehydratase: HZS55_01215.
* (2S)-Ethylmalonyl-CoA <=> (2R)-Ethylmalonyl-CoA (R09979, EC 5.1.99.1). Catalysed by methylmalonyl-CoA/ethylmalonyl-CoA epimerase: mce.
* D-Fructose 1,6-bisphosphate => D-Fructose 6-phosphate. D-Fructose 1,6-bisphosphate + H2O <=> D-Fructose 6-phosphate + Orthophosphate (R00762, EC 3.1.3.11). Catalysed by fructose-1,6-bisphosphatase I: HZS55_09675.
* D-Erythrose 4-phosphate + Glycerone phosphate => Sedoheptulose 1,7-bisphosphate. Sedoheptulose 1,7-bisphosphate <=> Glycerone phosphate + D-Erythrose 4-phosphate (R01829, EC 4.1.2.13). Catalysed by fructose-bisphosphate aldolase, class I: HZS55_09670.
* D-Ribose 5-phosphate <=> D-Ribulose 5-phosphate (R01056, EC 5.3.1.6). Catalysed by ribose 5-phosphate isomerase A: rpiA (HZS55_00125).
* Glycine => L-Serine. 5,10-Methylenetetrahydrofolate + Glycine + H2O <=> Tetrahydrofolate + L-Serine (R00945, EC 2.1.2.1). Catalysed by glycine hydroxymethyltransferase: HZS55_18325.
* 5-Formyl-5,6,7,8-tetrahydromethanopterin <=> 5,10-Methenyltetrahydromethanopterin. 5,10-Methenyltetrahydromethanopterin + H2O <=> 5-Formyl-5,6,7,8-tetrahydromethanopterin + H+ (R03464, EC 3.5.4.27). Catalysed by methenyltetrahydromethanopterin cyclohydrolase: HZS55_12710.
* 5,10-Methylenetetrahydromethanopterin => 5-Methyl-5,6,7,8-tetrahydromethanopterin. 5,10-Methylenetetrahydromethanopterin + Reduced coenzyme F420 <=> 5-Methyl-5,6,7,8-tetrahydromethanopterin + Coenzyme F420 (R04464, EC 1.5.98.2). Catalysed by 5,10-methylenetetrahydromethanopterin reductase: HZS55_02155.
* Acetate => Acetyl-CoA. ATP + Acetate + CoA <=> AMP + Diphosphate + Acetyl-CoA (R00235, EC 6.2.1.1). Catalysed by acetyl-CoA synthetase: acs (HZS55_11740), HZS55_11750, HZS55_19740.
* 10-Formyltetrahydrofolate => 5,10-Methenyltetrahydrofolate. 5,10-Methenyltetrahydrofolate + H2O <=> 10-Formyltetrahydrofolate + H+ (R01655, EC 3.5.4.9). Catalysed by methylenetetrahydrofolate dehydrogenase (NADP+) / methenyltetrahydrofolate cyclohydrolase: folD (HZS55_17965).
* 5,10-Methenyltetrahydrofolate => 5,10-Methylenetetrahydrofolate. 5,10-Methylenetetrahydrofolate + NADP+ <=> 5,10-Methenyltetrahydrofolate + NADPH (R01220, EC 1.5.1.5). Catalysed by methylenetetrahydrofolate dehydrogenase (NADP+) / methenyltetrahydrofolate cyclohydrolase: folD.
* Propanoyl-CoA => Propenoyl-CoA. Electron-transferring flavoprotein + Propanoyl-CoA <=> Reduced electron-transferring flavoprotein + Propenoyl-CoA (R04432, EC 1.3.8.1). Catalysed by butyryl-CoA dehydrogenase: HZS55_17645.
* Oxaloacetate => Phosphoenolpyruvate. ATP + Oxaloacetate <=> ADP + Phosphoenolpyruvate + CO2 (R00341, EC 4.1.1.49). Catalysed by phosphoenolpyruvate carboxykinase (ATP): HZS55_18220.
* (S)-Malate <=> Pyruvate + CO2. (S)-Malate + NADP+ <=> Pyruvate + CO2 + NADPH + H+ (R00216, EC 1.1.1.40). Catalysed by malate dehydrogenase (oxaloacetate-decarboxylating)(NADP+): HZS55_12060, HZS55_17055.
* D-Ribose 5-phosphate <=> 5-Phospho-alpha-D-ribose 1-diphosphate. ATP + D-Ribose 5-phosphate <=> AMP + 5-Phospho-alpha-D-ribose 1-diphosphate (R01049, EC 2.7.6.1). Catalysed by ribose-phosphate pyrophosphokinase: prs (HZS55_02595).
* (Z)-But-2-ene-1,2,3-tricarboxylate <=> (2S,3R)-3-Hydroxybutane-1,2,3-tricarboxylate. (2S,3R)-3-Hydroxybutane-1,2,3-tricarboxylate <=> (Z)-But-2-ene-1,2,3-tricarboxylate + H2O (R04425, EC 4.2.1.99). Catalysed by aconitate hydratase A / 2-methylisocitrate dehydratase: HZS55_00435.
* Pyruvate => Acetyl-CoA. Pyruvate + CoA + NAD+ <=> Acetyl-CoA + CO2 + NADH + H+ (R00209, EC 1.2.1.104). Catalysed by pyruvate dehydrogenase E1 component subunit alpha: pdhA (HZS55_04445), HZS55_07230, pdhA (HZS55_18725); pyruvate dehydrogenase E1 component subunit beta: HZS55_04440; dihydrolipoyl dehydrogenase: lpdA; pyruvate dehydrogenase E2 component (dihydrolipoyllysine-residue acetyltransferase): HZS55_04435.
* Butanoyl-CoA => Crotonoyl-CoA. Butanoyl-CoA + FAD <=> FADH2 + Crotonoyl-CoA (R01175, EC 1.3.8.1). Catalysed by butyryl-CoA dehydrogenase: HZS55_17645.
* (S)-3-Hydroxybutanoyl-CoA <=> Acetoacetyl-CoA. (S)-3-Hydroxybutanoyl-CoA + NADP+ <=> Acetoacetyl-CoA + NADPH + H+ (R01976, EC 1.1.1.157). Catalysed by 3-hydroxybutyryl-CoA dehydrogenase: HZS55_09665, HZS55_18650.
* 2-Oxoglutarate => Succinyl-CoA. 2-Oxoglutarate + CoA + NAD+ <=> Succinyl-CoA + CO2 + NADH + H+ (R08549, EC 1.2.1.105). Catalysed by dihydrolipoyl dehydrogenase: lpdA.
* alpha-D-Glucose 6-phosphate <=> beta-D-Fructose 6-phosphate (R02740, EC 5.3.1.9). Catalysed by glucose-6-phosphate isomerase: HZS55_05100.
* L-Serine => Ammonia + Pyruvate. L-Serine <=> Pyruvate + Ammonia (R00220, EC 4.3.1.19). Catalysed by threonine dehydratase: HZS55_03510.

[Other genes on the map]
* HZS55_15615: glucose 1-dehydrogenase [K22969; EC 1.1.1.47]

[Modules complete in this genome]
* Cysteine biosynthesis, serine => cysteine (M00021)
* Citrate cycle, first carbon oxidation, oxaloacetate => 2-oxoglutarate (M00010)
* Citrate cycle, second carbon oxidation, 2-oxoglutarate => oxaloacetate (M00011)
* Glycolysis, core module involving three-carbon compounds (M00002)
* PRPP biosynthesis, ribose-5P => PRPP (M00005)
* Citrate cycle (TCA cycle, Krebs cycle) (M00009)
* Propanoyl-CoA metabolism, propanoyl-CoA => succinyl-CoA (M00741)
* Glycine cleavage system (M00621)
* CAM (Crassulacean acid metabolism), dark (M00168)
* Pyruvate oxidation, pyruvate => acetyl-CoA (M00307)
* Semi-phosphorylative Entner-Doudoroff pathway, gluconate => glycerate-3P (M00308)
